# Biosynthesis of secondary metabolites - Mycobacterium lepromatosis (part 2 of 2)
KEGG pathway mlm01110
Organism: Mycobacterium lepromatosis (Prokaryotes > Bacteria > Actinomycetota > Mycobacterium)
The steps and any description are KEGG's general ones. This genome's genes are matched to them by orthology.

Further reactions:
* Acetyl-CoA <=> Malonyl-CoA. ATP + Acetyl-CoA + HCO3- <=> ADP + Orthophosphate + Malonyl-CoA (R00742, EC 6.4.1.2). Catalysed by acetyl-CoA carboxylase biotin carboxyl carrier protein: MLPF_1246; acetyl-CoA/propionyl-CoA/long-chain acyl-CoA carboxylase, biotin carboxylase, biotin carboxyl carrier protein: bccA (MLPF_1163); acetyl-CoA/propionyl-CoA carboxylase carboxyl transferase subunit: accD6 (MLPF_0932).
* Acetaldehyde <=> Acetate. Acetaldehyde + NAD+ + H2O <=> Acetate + NADH + H+ (R00710, EC 1.2.1.3). Catalysed by aldehyde dehydrogenase (NAD+): MLPF_2933.
* Malonyl-CoA <=> Dodecanoyl-[acyl-carrier protein]. Malonyl-CoA + Acetyl-CoA <=> Dodecanoyl-[acyl-carrier protein] (R11671). Catalysed by 3-oxoacyl-[acyl-carrier protein] reductase: fabG4 (MLPF_2826); [acyl-carrier-protein] S-malonyltransferase: fabD.
* Pyruvate <=> Phosphoenolpyruvate. ATP + Pyruvate <=> ADP + Phosphoenolpyruvate (R00200, EC 2.7.1.40). Catalysed by pyruvate kinase: pyk (MLPF_1812).
* Pyruvate <=> Acetyl-CoA. Pyruvate + CoA + NAD+ <=> Acetyl-CoA + CO2 + NADH + H+ (R00209, EC 1.2.1.104). Catalysed by pyruvate dehydrogenase E1 component: aceE (MLPF_0926); dihydrolipoyl dehydrogenase: lpd; pyruvate dehydrogenase E2 component (dihydrolipoyllysine-residue acetyltransferase): sucB (MLPF_1322).
* Oxaloacetate <=> Phosphoenolpyruvate. GTP + Oxaloacetate <=> GDP + Phosphoenolpyruvate + CO2 (R00431, EC 4.1.1.32). Catalysed by phosphoenolpyruvate carboxykinase (GTP): pckA (MLPF_2903).
* Oxaloacetate <=> Phosphoenolpyruvate. ITP + Oxaloacetate <=> IDP + Phosphoenolpyruvate + CO2 (R00726, EC 4.1.1.32). Catalysed by phosphoenolpyruvate carboxykinase (GTP): pckA.
* L-Tyrosine <=> 3-(4-Hydroxyphenyl)pyruvate. L-Tyrosine + 2-Oxoglutarate <=> 3-(4-Hydroxyphenyl)pyruvate + L-Glutamate (R00734, EC 2.6.1.9). Catalysed by histidinol-phosphate aminotransferase: hisC.
* Isopentenyl diphosphate + Geranyl diphosphate <=> 2-cis,6-trans-Farnesyl diphosphate. Geranyl diphosphate + Isopentenyl diphosphate <=> 2-cis,6-trans-Farnesyl diphosphate + Diphosphate (R08528, EC 2.5.1.68). Catalysed by short-chain Z-isoprenyl diphosphate synthase: MLPF_0392.
* 2-cis,6-trans-Farnesyl diphosphate <=> trans,octacis-Decaprenyl diphosphate. 2-cis,6-trans-Farnesyl diphosphate + 7 Isopentenyl diphosphate <=> trans,octacis-Decaprenyl diphosphate + 7 Diphosphate (R09244, EC 2.5.1.86). Catalysed by trans,polycis-decaprenyl diphosphate synthase: MLPF_2214.
* Dimethylallyl diphosphate <=> tRNA containing 6-isopentenyladenosine. Dimethylallyl diphosphate + tRNA adenine <=> Diphosphate + tRNA containing 6-isopentenyladenosine (R01122, EC 2.5.1.75). Catalysed by tRNA dimethylallyltransferase: miaA (MLPF_1993).
* Dimethylallyl diphosphate <=> 1-Hydroxy-2-methyl-2-butenyl 4-diphosphate. Dimethylallyl diphosphate + 2 Oxidized ferredoxin + H2O <=> 1-Hydroxy-2-methyl-2-butenyl 4-diphosphate + 2 Reduced ferredoxin + 2 H+ (R08210, EC 1.17.7.4). Catalysed by 4-hydroxy-3-methylbut-2-en-1-yl diphosphate reductase: lytB2.
* 2,3-Dihydroxybenzoate <=> Enterochelin. 6 ATP + 3 2,3-Dihydroxybenzoate + 3 L-Serine <=> Enterochelin + 6 AMP + 6 Diphosphate (R07644, EC 6.3.2.14). Catalysed by enterobactin synthetase component D / holo-[acyl-carrier protein] synthase: MLPF_1786.
* L-Valine <=> 3-Methyl-2-oxobutanoic acid. L-Valine + Pyruvate <=> 3-Methyl-2-oxobutanoic acid + L-Alanine (R01215, EC 2.6.1.66). Catalysed by alanine-synthesizing transaminase: alaA (MLPF_2759).
* 2-Oxoglutarate <=> Succinyl-CoA. 2-Oxoglutarate + CoA + NAD+ <=> Succinyl-CoA + CO2 + NADH + H+ (R08549, EC 1.2.1.105). Catalysed by dihydrolipoyl dehydrogenase: lpd; multifunctional 2-oxoglutarate metabolism enzyme: MLPF_1505.
* L-Glutamate <=> 2-Oxoglutarate. 2 L-Glutamate + NADP+ <=> L-Glutamine + 2-Oxoglutarate + NADPH + H+ (R00114, EC 1.4.1.13). Catalysed by glutamate synthase (NADPH) large chain: gltB (MLPF_0070); glutamate synthase (NADPH) small chain: gltD (MLPF_0071).
* L-Glutamate <=> L-Glutamyl 5-phosphate. ATP + L-Glutamate <=> ADP + L-Glutamyl 5-phosphate (R00239, EC 2.7.2.11). Catalysed by glutamate 5-kinase: proB (MLPF_2110).
* L-Glutamate <=> N-Acetyl-L-glutamate. Acetyl-CoA + L-Glutamate <=> CoA + N-Acetyl-L-glutamate (R00259, EC 2.3.1.1). Catalysed by amino-acid N-acetyltransferase: argA (MLPF_1975); glutamate N-acetyltransferase / amino-acid N-acetyltransferase: argJ (MLPF_1957).
* N-Acetyl-L-glutamate <=> N-Acetyl-L-glutamate 5-phosphate. ATP + N-Acetyl-L-glutamate <=> ADP + N-Acetyl-L-glutamate 5-phosphate (R02649, EC 2.7.2.8). Catalysed by acetylglutamate kinase: argB (MLPF_1958).
* Uroporphyrinogen I <=> Coproporphyrinogen I. Uroporphyrinogen I <=> Coproporphyrinogen I + 4 CO2 (R04972, EC 4.1.1.37). Catalysed by uroporphyrinogen decarboxylase: hemE.
* Coproporphyrinogen III <=> Coproporphyrin III. Coproporphyrinogen III + 3 Oxygen <=> Coproporphyrin III + 3 Hydrogen peroxide (R04178, EC 1.3.3.15). Catalysed by protoporphyrinogen/coproporphyrinogen III oxidase: hemY.
* Heme <=> Heme O. Heme + H2O + trans,trans-Farnesyl diphosphate <=> Heme O + Diphosphate (R07411, EC 2.5.1.141). Catalysed by heme o synthase: ctaB (MLPF_0800).
* Heme O <=> Heme A. Heme O + H2O + 2 Acceptor <=> Heme A + 2 Reduced acceptor (R07412, EC 1.17.99.9). Catalysed by heme a synthase: ctaA (MLPF_0803).
* 3-Phospho-D-glycerate <=> 3-Phospho-D-glyceroyl phosphate. ATP + 3-Phospho-D-glycerate <=> ADP + 3-Phospho-D-glyceroyl phosphate (R01512, EC 2.7.2.3). Catalysed by phosphoglycerate kinase: pgk (MLPF_0787).
* 3-Phospho-D-glycerate <=> 3-Phosphonooxypyruvate. 3-Phospho-D-glycerate + NAD+ <=> 3-Phosphonooxypyruvate + NADH + H+ (R01513, EC 1.1.1.95). Catalysed by D-3-phosphoglycerate dehydrogenase / 2-oxoglutarate reductase: serA (MLPF_0979).
* L-Serine <=> Pyruvate. L-Serine <=> Pyruvate + Ammonia (R00220, EC 4.3.1.17, 4.3.1.19). Catalysed by L-serine dehydratase: sdaA (MLPF_1062); threonine dehydratase: ilvA (MLPF_1649).
* L-Serine <=> O-Phospho-L-serine. O-Phospho-L-serine + H2O <=> L-Serine + Orthophosphate (R00582, EC 3.1.3.3). Catalysed by phosphoserine phosphatase: serB (MLPF_1024).
* O-Phospho-L-serine <=> 3-Phosphonooxypyruvate. O-Phospho-L-serine + 2-Oxoglutarate <=> 3-Phosphonooxypyruvate + L-Glutamate (R04173, EC 2.6.1.52). Catalysed by phosphoserine aminotransferase: serC (MLPF_3062).
* L-Serine <=> L-Cysteine. L-Serine + Hydrogen sulfide <=> L-Cysteine + H2O (R00891, EC 4.2.1.22). Catalysed by cystathionine beta-synthase: cbs (MLPF_0471).
* L-Serine <=> L-Cystathionine. L-Serine + L-Homocysteine <=> L-Cystathionine + H2O (R01290, EC 4.2.1.22). Catalysed by cystathionine beta-synthase: cbs.
* L-Cystathionine <=> L-Homocysteine. L-Cystathionine + H2O <=> L-Homocysteine + Ammonia + Pyruvate (R01286, EC 4.4.1.13). Catalysed by cysteine-S-conjugate beta-lyase: patB (MLPF_2270).
* L-Homocysteine <=> L-Methionine. 5-Methyltetrahydrofolate + L-Homocysteine <=> Tetrahydrofolate + L-Methionine (R00946, EC 2.1.1.13). Catalysed by 5-methyltetrahydrofolate--homocysteine methyltransferase: metH (MLPF_1852).
* 2-(2'-Methylthio)ethylmalic acid <=> 3-(2'-Methylthio)ethylmalic acid (R08620, EC 4.2.1.170). Catalysed by 3-isopropylmalate/(R)-2-methylmalate dehydratase large subunit: leuC.
* 2-Oxo-5-methylthiopentanoic acid <=> Homomethionine. 2-Oxo-5-methylthiopentanoic acid + L-Amino acid <=> Homomethionine + 2-Oxo acid (R08622, EC 2.6.1.-). Catalysed by branched-chain amino acid aminotransferase: ilvE.
* L-Homocysteine <=> L-Methionine. 5-Methyltetrahydropteroyltri-L-glutamate + L-Homocysteine <=> Tetrahydropteroyltri-L-glutamate + L-Methionine (R04405, EC 2.1.1.14). Catalysed by 5-methyltetrahydropteroyltriglutamate--homocysteine methyltransferase: metE (MLPF_1435).
* L-Homocysteine <=> L-Methionine. S-Methyl-L-methionine + L-Homocysteine <=> 2 L-Methionine (R11063, EC 2.1.1.10). Catalysed by homocysteine S-methyltransferase: mmuM (MLPF_2127).
* 2-Phospho-D-glycerate <=> Phosphoenolpyruvate. 2-Phospho-D-glycerate <=> Phosphoenolpyruvate + H2O (R00658, EC 4.2.1.11). Catalysed by enolase 1/2/3: eno (MLPF_0345).
* 2-Phospho-D-glycerate <=> 3-Phospho-D-glycerate (R01518, EC 5.4.2.11). Catalysed by 2,3-bisphosphoglycerate-dependent phosphoglycerate mutase: gpm (MLPF_0420).
* Ammonia <=> L-Glutamine. L-Glutamine + H2O <=> L-Glutamate + Ammonia (R00256, EC 3.5.1.2, 6.3.5.5). Catalysed by carbamoyl-phosphate synthase large subunit: carB; carbamoyl-phosphate synthase small subunit: carA; phosphoribosylformylglycinamidine synthase subunit PurQ / glutaminase: purQ (MLPF_2491).
* L-Proline <=> (S)-1-Pyrroline-5-carboxylate. L-Proline + NAD+ <=> (S)-1-Pyrroline-5-carboxylate + NADH + H+ (R01248, EC 1.5.1.2). Catalysed by pyrroline-5-carboxylate reductase: proC (MLPF_0430).
* L-Proline <=> (S)-1-Pyrroline-5-carboxylate. L-Proline + NADP+ <=> (S)-1-Pyrroline-5-carboxylate + NADPH + H+ (R01251, EC 1.5.1.2). Catalysed by pyrroline-5-carboxylate reductase: proC.
* ATP + Glycerol <=> ADP + sn-Glycerol 3-phosphate (R00847, EC 2.7.1.30). Catalysed by glycerol kinase: glpK (MLPF_2640).
* Links 1-Acylglycerol and Glycerol. 1-Acylglycerol + H2O <=> Glycerol + Fatty acid (R01351, EC 3.1.1.23). Catalysed by acylglycerol lipase: MLPF_2877.
* Links D-Glyceraldehyde and D-Glycerate. D-Glyceraldehyde + NAD+ + H2O <=> D-Glycerate + NADH + H+ (R01752, EC 1.2.1.3). Catalysed by aldehyde dehydrogenase (NAD+): MLPF_2933.
* Phosphatidate <=> CDP-diacylglycerol. CDP-diacylglycerol + H2O <=> CMP + Phosphatidate (R01797, EC 3.6.1.26). Catalysed by CDP-diacylglycerol pyrophosphatase: cdh (MLPF_1967).
* CDP-diacylglycerol <=> Phosphatidylserine. CDP-diacylglycerol + L-Serine <=> CMP + Phosphatidylserine (R01800, EC 2.7.8.8). Catalysed by CDP-diacylglycerol---serine O-phosphatidyltransferase: pssA (MLPF_0487).
* Phosphatidylserine <=> Phosphatidylethanolamine. Phosphatidylserine <=> Phosphatidylethanolamine + CO2 (R02055, EC 4.1.1.65). Catalysed by phosphatidylserine decarboxylase: psd (MLPF_0488).
* Phosphatidate <=> CDP-diacylglycerol. CTP + Phosphatidate <=> Diphosphate + CDP-diacylglycerol (R01799, EC 2.7.7.41). Catalysed by phosphatidate cytidylyltransferase: cdsA (MLPF_1742).
* Phosphatidate <=> 1-Acyl-sn-glycerol 3-phosphate. Phosphatidate + CoA <=> 1-Acyl-sn-glycerol 3-phosphate + Acyl-CoA (R02241, EC 2.3.1.51). Catalysed by 1-acyl-sn-glycerol-3-phosphate acyltransferase: plsC (MLPF_1357).
* Links Triacylglycerol and 1,2-Diacyl-sn-glycerol. Triacylglycerol + CoA <=> 1,2-Diacyl-sn-glycerol + Acyl-CoA (R02251, EC 2.3.1.20). Catalysed by wax synthase / diacylglycerol O-acyltransferase: tgs (MLPF_1686); diacylglycerol O-acyltransferase / trehalose O-mycolyltransferase / mycolyltransferase Ag85: fbp (MLPF_0113), fbpB (MLPF_3192), fbpC (MLPF_3339).
* ADP <=> ATP. ATP + NDP <=> ADP + Nucleoside triphosphate (R00331, EC 2.7.4.6). Catalysed by nucleoside-diphosphate kinase: ndk (MLPF_2115).
* N-Acetyl-L-glutamate 5-semialdehyde <=> N-Acetyl-L-glutamate 5-phosphate. N-Acetyl-L-glutamate 5-semialdehyde + Orthophosphate + NADP+ <=> N-Acetyl-L-glutamate 5-phosphate + NADPH + H+ (R03443, EC 1.2.1.38). Catalysed by N-acetyl-gamma-glutamyl-phosphate reductase: argC (MLPF_1956).
* sn-Glycerol 3-phosphate <=> Glycerone phosphate. sn-Glycerol 3-phosphate + NAD+ <=> Glycerone phosphate + NADH + H+ (R00842, EC 1.1.1.94). Catalysed by glycerol-3-phosphate dehydrogenase (NAD(P)+): gpdA (MLPF_0964).
* sn-Glycerol 3-phosphate <=> Glycerone phosphate. sn-Glycerol 3-phosphate + NADP+ <=> Glycerone phosphate + NADPH + H+ (R00844, EC 1.1.1.94). Catalysed by glycerol-3-phosphate dehydrogenase (NAD(P)+): gpdA.
* sn-Glycerol 3-phosphate <=> Glycerone phosphate. sn-Glycerol 3-phosphate + FAD <=> Glycerone phosphate + FADH2 (R00848, EC 1.1.5.3). Catalysed by glycerol-3-phosphate dehydrogenase: glpD (MLPF_1148).
* sn-Glycerol 3-phosphate <=> 1-Acyl-sn-glycerol 3-phosphate. sn-Glycerol 3-phosphate + Acyl-CoA <=> 1-Acyl-sn-glycerol 3-phosphate + CoA (R00851, EC 2.3.1.15). Catalysed by glycerol-3-phosphate O-acyltransferase: plsB (MLPF_1688).
* D-Ribulose 5-phosphate <=> D-Xylulose 5-phosphate (R01529, EC 5.1.3.1). Catalysed by ribulose-phosphate 3-epimerase: rpe (MLPF_0763).
* 2-Polyprenyl-6-methoxy-1,4-benzoquinone <=> 2-Polyprenyl-3-methyl-6-methoxy-1,4-benzoquinone. 2-Polyprenyl-6-methoxy-1,4-benzoquinone + S-Adenosyl-L-methionine <=> 2-Polyprenyl-3-methyl-6-methoxy-1,4-benzoquinone + S-Adenosyl-L-homocysteine (R08774). Catalysed by demethylmenaquinone methyltransferase / 2-methoxy-6-polyprenyl-1,4-benzoquinol methylase: ubiE.
* D-Fructose 6-phosphate <=> D-Fructose 1,6-bisphosphate. ATP + D-Fructose 6-phosphate <=> ADP + D-Fructose 1,6-bisphosphate (R00756, EC 2.7.1.11). Catalysed by ATP-dependent phosphofructokinase / diphosphate-dependent phosphofructokinase: pfk (MLPF_0989).
* D-Fructose 1,6-bisphosphate <=> Glycerone phosphate + D-Glyceraldehyde 3-phosphate (R01068, EC 4.1.2.13). Catalysed by fructose-bisphosphate aldolase, class II: fba (MLPF_0176).
* D-Glyceraldehyde 3-phosphate <=> Glycerone phosphate (R01015, EC 5.3.1.1). Catalysed by triosephosphate isomerase (TIM): tpi (MLPF_0788).
* D-Glyceraldehyde 3-phosphate <=> 3-Phospho-D-glyceroyl phosphate. D-Glyceraldehyde 3-phosphate + Orthophosphate + NAD+ <=> 3-Phospho-D-glyceroyl phosphate + NADH + H+ (R01061, EC 1.2.1.12). Catalysed by glyceraldehyde 3-phosphate dehydrogenase (phosphorylating): gap (MLPF_0786).
* D-Glyceraldehyde 3-phosphate + D-Fructose 6-phosphate <=> D-Erythrose 4-phosphate + D-Xylulose 5-phosphate. D-Fructose 6-phosphate + D-Glyceraldehyde 3-phosphate <=> D-Erythrose 4-phosphate + D-Xylulose 5-phosphate (R01067, EC 2.2.1.1). Catalysed by transketolase: tkt (MLPF_0799).
* D-Glyceraldehyde 3-phosphate + Sedoheptulose 7-phosphate <=> D-Xylulose 5-phosphate + D-Ribose 5-phosphate. Sedoheptulose 7-phosphate + D-Glyceraldehyde 3-phosphate <=> D-Ribose 5-phosphate + D-Xylulose 5-phosphate (R01641, EC 2.2.1.1). Catalysed by transketolase: tkt.
* D-Ribose 5-phosphate <=> 5-Phospho-alpha-D-ribose 1-diphosphate. ATP + D-Ribose 5-phosphate <=> AMP + 5-Phospho-alpha-D-ribose 1-diphosphate (R01049, EC 2.7.6.1). Catalysed by ribose-phosphate pyrophosphokinase: prsA (MLPF_0335).
* D-Ribose 5-phosphate <=> D-Ribulose 5-phosphate (R01056, EC 5.3.1.6). Catalysed by ribose 5-phosphate isomerase B: rpiB (MLPF_2135).
* D-Glyceraldehyde 3-phosphate + Sedoheptulose 7-phosphate <=> D-Erythrose 4-phosphate + D-Fructose 6-phosphate. Sedoheptulose 7-phosphate + D-Glyceraldehyde 3-phosphate <=> D-Erythrose 4-phosphate + D-Fructose 6-phosphate (R08575, EC 2.2.1.2). Catalysed by transaldolase: tal (MLPF_0798).
* D-Fructose 6-phosphate <=> D-Fructose 1,6-bisphosphate. D-Fructose 1,6-bisphosphate + H2O <=> D-Fructose 6-phosphate + Orthophosphate (R00762, EC 3.1.3.11). Catalysed by fructose-1,6-bisphosphatase II: glpX (MLPF_3296).
* D-Fructose 6-phosphate <=> D-Fructose 1,6-bisphosphate. Diphosphate + D-Fructose 6-phosphate <=> Orthophosphate + D-Fructose 1,6-bisphosphate (R00764, EC 2.7.1.90). Catalysed by ATP-dependent phosphofructokinase / diphosphate-dependent phosphofructokinase: pfk.
* 2-Oxoadipate <=> Glutaryl-CoA. 2-Oxoadipate + CoA + NAD+ <=> Glutaryl-CoA + CO2 + NADH + H+ (R01933, EC 1.2.1.-). Catalysed by dihydrolipoyl dehydrogenase: lpd.
* Cephalosporin C <=> (7R)-7-(5-Carboxy-5-oxopentanoyl)aminocephalosporinate. Cephalosporin C + H2O + Oxygen <=> (7R)-7-(5-Carboxy-5-oxopentanoyl)aminocephalosporinate + Ammonia + Hydrogen peroxide (R07400, EC 1.4.3.3). Catalysed by D-amino-acid oxidase: aao (MLPF_3210).
* Indole <=> L-Tryptophan. L-Serine + Indole <=> L-Tryptophan + H2O (R00674, EC 4.2.1.20). Catalysed by tryptophan synthase alpha chain: trpA; tryptophan synthase beta chain: trpB.
* Propanoyl-CoA <=> (S)-Methylmalonyl-CoA. ATP + Propanoyl-CoA + HCO3- <=> ADP + Orthophosphate + (S)-Methylmalonyl-CoA (R01859, EC 6.4.1.3). Catalysed by acetyl-CoA/propionyl-CoA/long-chain acyl-CoA carboxylase, biotin carboxylase, biotin carboxyl carrier protein: bccA; acetyl-CoA/propionyl-CoA carboxylase carboxyl transferase subunit: accD6; propionyl-CoA/long-chain acyl-CoA carboxylase carboxyl transferase subunit: accD5 (MLPF_1168); acyl-CoA carboxylase epsilon subunit: MLPF_1167.
* Prephenate <=> 3-(4-Hydroxyphenyl)pyruvate. Prephenate + NAD+ <=> 3-(4-Hydroxyphenyl)pyruvate + CO2 + NADH + H+ (R01728, EC 1.3.1.12). Catalysed by prephenate dehydrogenase: tyrA2 (MLPF_2719).
* Isocitrate <=> Oxalosuccinate. Isocitrate + NADP+ <=> Oxalosuccinate + NADPH + H+ (R01899, EC 1.1.1.42). Catalysed by isocitrate dehydrogenase: icd2 (MLPF_3371).
* Oxalosuccinate <=> 2-Oxoglutarate. Oxalosuccinate <=> 2-Oxoglutarate + CO2 (R00268, EC 1.1.1.42). Catalysed by isocitrate dehydrogenase: icd2.
* (S)-Malate <=> Fumarate. (S)-Malate <=> Fumarate + H2O (R01082, EC 4.2.1.2). Catalysed by fumarate hydratase, class II: fumC (MLPF_3295).
* alpha-D-Glucose 6-phosphate <=> beta-D-Glucose 6-phosphate (R02739, EC 5.3.1.9). Catalysed by glucose-6-phosphate isomerase: pgi (MLPF_0223).
* D-Glucono-1,5-lactone 6-phosphate <=> 6-Phospho-D-gluconate. D-Glucono-1,5-lactone 6-phosphate + H2O <=> 6-Phospho-D-gluconate (R02035, EC 3.1.1.31). Catalysed by 6-phosphogluconolactonase: pgl (MLPF_0794).
* 6-Phospho-D-gluconate <=> D-Ribulose 5-phosphate. 6-Phospho-D-gluconate + NADP+ <=> D-Ribulose 5-phosphate + CO2 + NADPH + H+ (R01528, EC 1.1.1.44). Catalysed by 6-phosphogluconate dehydrogenase: gnd (MLPF_3153).
* 6-Phospho-D-gluconate <=> D-Ribulose 5-phosphate. 6-Phospho-D-gluconate + NAD+ <=> D-Ribulose 5-phosphate + CO2 + NADH + H+ (R10221, EC 1.1.1.343). Catalysed by 6-phosphogluconate dehydrogenase: gnd.
* alpha-D-Glucose 6-phosphate <=> beta-D-Fructose 6-phosphate (R02740, EC 5.3.1.9). Catalysed by glucose-6-phosphate isomerase: pgi.
* alpha-D-Glucose 6-phosphate <=> D-Fructose 6-phosphate (R13199, EC 5.3.1.9). Catalysed by glucose-6-phosphate isomerase: pgi.
* D-Glucose 6-phosphate <=> D-Fructose 6-phosphate (R00771, EC 5.3.1.9). Catalysed by glucose-6-phosphate isomerase: pgi.
* D-Glucose 6-phosphate <=> 1D-myo-Inositol 3-phosphate (R07324, EC 5.5.1.4). Catalysed by myo-inositol-1-phosphate synthase: ino (MLPF_0592), ino (MLPF_3405).
* 1D-myo-Inositol 3-phosphate <=> myo-Inositol. 1D-myo-Inositol 3-phosphate + H2O <=> myo-Inositol + Orthophosphate (R01187, EC 3.1.3.25). Catalysed by myo-inositol-1(or 4)-monophosphatase: impA (MLPF_1797), MLPF_2029.
* L-Homoserine <=> O-Succinyl-L-homoserine. Succinyl-CoA + L-Homoserine <=> CoA + O-Succinyl-L-homoserine (R01777, EC 2.3.1.46). Catalysed by homoserine O-acetyltransferase/O-succinyltransferase: metX (MLPF_1115).
* O-Succinyl-L-homoserine <=> Succinate + L-Cystathionine. O-Succinyl-L-homoserine + L-Cysteine <=> L-Cystathionine + Succinate (R03260, EC 2.5.1.48). Catalysed by cystathionine gamma-synthase: metB (MLPF_0473).
* Succinate <=> Succinyl-CoA. ATP + Succinate + CoA <=> ADP + Orthophosphate + Succinyl-CoA (R00405, EC 6.2.1.5). Catalysed by succinyl-CoA synthetase alpha subunit: sucD (MLPF_0232); succinyl-CoA synthetase beta subunit: sucC (MLPF_0231).
* Succinate <=> Fumarate. Quinone + Succinate <=> Hydroquinone + Fumarate (R02164, EC 1.3.5.1). Catalysed by succinate dehydrogenase flavoprotein subunit: sdhA (MLPF_1133); succinate dehydrogenase iron-sulfur subunit: sdhB (MLPF_1132); succinate dehydrogenase cytochrome b subunit: sdhC (MLPF_1135); succinate dehydrogenase membrane anchor subunit: sdhD (MLPF_1134).
* L-Threonine <=> 2-Oxobutanoate. L-Threonine <=> 2-Oxobutanoate + Ammonia (R00996, EC 4.3.1.19). Catalysed by threonine dehydratase: ilvA.
* Fe-coproporphyrin III <=> Coproporphyrin III. Fe-coproporphyrin III + 2 H+ <=> Coproporphyrin III + Fe2+ (R11329, EC 4.99.1.9). Catalysed by protoporphyrin/coproporphyrin ferrochelatase: hemH.
* Aminofructose 6-phosphate <=> Iminoerythrose 4-phosphate. Aminofructose 6-phosphate + D-Ribose 5-phosphate <=> Iminoerythrose 4-phosphate + Sedoheptulose 7-phosphate (R06590, EC 2.2.1.1). Catalysed by transketolase: tkt.
* AMP <=> ADP. ATP + AMP <=> 2 ADP (R00127, EC 2.7.4.3). Catalysed by adenylate kinase: adk (MLPF_2328).
* IMP <=> 1-(5'-Phosphoribosyl)-5-formamido-4-imidazolecarboxamide. IMP + H2O <=> 1-(5'-Phosphoribosyl)-5-formamido-4-imidazolecarboxamide (R01127, EC 3.5.4.10). Catalysed by phosphoribosylaminoimidazolecarboxamide formyltransferase / IMP cyclohydrolase: purH (MLPF_0237).
* IMP <=> Xanthosine 5'-phosphate. IMP + NAD+ + H2O <=> Xanthosine 5'-phosphate + NADH + H+ (R01130, EC 1.1.1.205). Catalysed by IMP dehydrogenase: guaB2 (MLPF_0583), guaB3 (MLPF_0584).
* Xanthosine 5'-phosphate <=> Xanthine. Xanthosine 5'-phosphate + Diphosphate <=> Xanthine + 5-Phospho-alpha-D-ribose 1-diphosphate (R02142, EC 2.4.2.8). Catalysed by hypoxanthine phosphoribosyltransferase: hprT (MLPF_0292).
* Xanthosine <=> Xanthine. Xanthosine + Orthophosphate <=> Xanthine + alpha-D-Ribose 1-phosphate (R02297, EC 2.4.2.1). Catalysed by purine-nucleoside phosphorylase: punA (MLPF_1143).
* L-Asparagine <=> L-Aspartate. L-Asparagine + H2O <=> L-Aspartate + Ammonia (R00485, EC 3.5.1.1). Catalysed by L-asparaginase: ansA (MLPF_1638).
* L-Asparagine <=> L-Aspartate. ATP + L-Aspartate + L-Glutamine + H2O <=> AMP + Diphosphate + L-Asparagine + L-Glutamate (R00578, EC 6.3.5.4). Catalysed by asparagine synthase (glutamine-hydrolysing): asnB (MLPF_1335).
* Ethanol <=> Acetaldehyde. Ethanol + NADP+ <=> Acetaldehyde + NADPH + H+ (R00746, EC 1.1.1.2). Catalysed by alcohol dehydrogenase (NADP+): adhC (MLPF_1028).
* Ethanol <=> Acetaldehyde. Ethanol + NAD+ <=> Acetaldehyde + NADH + H+ (R00754, EC 1.1.1.1). Catalysed by S-(hydroxymethyl)glutathione dehydrogenase / alcohol dehydrogenase: adhB (MLPF_2517); alcohol dehydrogenase, propanol-preferring: adhP (MLPF_3165).
* 5-Phosphoribosylamine <=> 5-Phospho-alpha-D-ribose 1-diphosphate. 5-Phosphoribosylamine + Diphosphate + L-Glutamate <=> L-Glutamine + 5-Phospho-alpha-D-ribose 1-diphosphate + H2O (R01072, EC 2.4.2.14). Catalysed by amidophosphoribosyltransferase: purF (MLPF_2476).
* L-Leucine <=> 4-Methyl-2-oxopentanoate. L-Leucine + 2-Oxoglutarate <=> 4-Methyl-2-oxopentanoate + L-Glutamate (R01090, EC 2.6.1.42). Catalysed by branched-chain amino acid aminotransferase: ilvE.
* Butanoyl-CoA <=> Crotonoyl-CoA. Butanoyl-CoA + FAD <=> FADH2 + Crotonoyl-CoA (R01175, EC 1.3.8.7). Catalysed by acyl-CoA dehydrogenase: fadE23 (MLPF_2194).
* beta-D-Glucose <=> beta-D-Glucose 6-phosphate. Polyphosphate + beta-D-Glucose <=> Polyphosphate + beta-D-Glucose 6-phosphate (R02187, EC 2.7.1.63). Catalysed by polyphosphate glucokinase: ppgK (MLPF_2028).
* Apo-[acyl-carrier protein] <=> Acyl-carrier protein. CoA + Apo-[acyl-carrier protein] <=> Adenosine 3',5'-bisphosphate + Acyl-carrier protein (R01625, EC 2.7.8.7). Catalysed by holo-[acyl-carrier protein] synthase: acpS (MLPF_1628); enterobactin synthetase component D / holo-[acyl-carrier protein] synthase: MLPF_1786.
* (S)-3-Hydroxybutanoyl-CoA <=> Acetoacetyl-CoA. (S)-3-Hydroxybutanoyl-CoA + NAD+ <=> Acetoacetyl-CoA + NADH + H+ (R01975, EC 1.1.1.35). Catalysed by 3-hydroxyacyl-CoA dehydrogenase / enoyl-CoA hydratase / 3-hydroxybutyryl-CoA epimerase: fadB (MLPF_3024).
* alpha-D-Glucose <=> alpha-D-Glucose 6-phosphate. Polyphosphate + alpha-D-Glucose <=> Polyphosphate + alpha-D-Glucose 6-phosphate (R02189, EC 2.7.1.63). Catalysed by polyphosphate glucokinase: ppgK.
* N-Acetylornithine <=> N-Acetyl-L-glutamate 5-semialdehyde. N-Acetylornithine + 2-Oxoglutarate <=> N-Acetyl-L-glutamate 5-semialdehyde + L-Glutamate (R02283, EC 2.6.1.11). Catalysed by acetylornithine/N-succinyldiaminopimelate aminotransferase: argD (MLPF_1959).
* Long-chain alcohol <=> Wax ester. Long-chain acyl-CoA + Long-chain alcohol <=> CoA + Wax ester (R13459, EC 2.3.1.75). Catalysed by wax synthase / diacylglycerol O-acyltransferase: tgs.
* (S)-3-Hydroxybutanoyl-CoA <=> Crotonoyl-CoA. (S)-3-Hydroxybutanoyl-CoA <=> Crotonoyl-CoA + H2O (R03026, EC 4.2.1.17). Catalysed by enoyl-CoA hydratase: echA (MLPF_0465), echA (MLPF_0639), echA (MLPF_1021), echA (MLPF_1682); 3-hydroxyacyl-CoA dehydrogenase / enoyl-CoA hydratase / 3-hydroxybutyryl-CoA epimerase: fadB.
* (S)-2-Methylbutanoyl-CoA <=> 2-Methylbut-2-enoyl-CoA. (S)-2-Methylbutanoyl-CoA + Acceptor <=> 2-Methylbut-2-enoyl-CoA + Reduced acceptor (R03172, EC 1.3.8.7). Catalysed by acyl-CoA dehydrogenase: fadE23.
* 5-Phosphoribosylamine <=> 5'-Phosphoribosylglycinamide. ATP + 5-Phosphoribosylamine + Glycine <=> ADP + Orthophosphate + 5'-Phosphoribosylglycinamide (R04144, EC 6.3.4.13). Catalysed by phosphoribosylamine---glycine ligase: purD (MLPF_2507).
* 5'-Phosphoribosylglycinamide <=> 5'-Phosphoribosyl-N-formylglycinamide. 10-Formyltetrahydrofolate + 5'-Phosphoribosylglycinamide <=> Tetrahydrofolate + 5'-Phosphoribosyl-N-formylglycinamide (R04325, EC 2.1.2.2). Catalysed by phosphoribosylglycinamide formyltransferase 1: purN (MLPF_0236).
* 5'-Phosphoribosyl-N-formylglycinamide <=> 2-(Formamido)-N1-(5'-phosphoribosyl)acetamidine. ATP + 5'-Phosphoribosyl-N-formylglycinamide + L-Glutamine + H2O <=> ADP + Orthophosphate + 2-(Formamido)-N1-(5'-phosphoribosyl)acetamidine + L-Glutamate (R04463, EC 6.3.5.3). Catalysed by phosphoribosylformylglycinamidine synthase subunit PurS: purS (MLPF_2492); phosphoribosylformylglycinamidine synthase subunit PurQ / glutaminase: purQ; phosphoribosylformylglycinamidine synthase subunit PurL: purL (MLPF_2481).
* 2-(Formamido)-N1-(5'-phosphoribosyl)acetamidine <=> Aminoimidazole ribotide. ATP + 2-(Formamido)-N1-(5'-phosphoribosyl)acetamidine <=> ADP + Orthophosphate + Aminoimidazole ribotide (R04208, EC 6.3.3.1). Catalysed by phosphoribosylformylglycinamidine cyclo-ligase: purM (MLPF_2475).
* Aminoimidazole ribotide <=> 5-Carboxyamino-1-(5-phospho-D-ribosyl)imidazole. ATP + Aminoimidazole ribotide + HCO3- <=> ADP + Orthophosphate + 5-Carboxyamino-1-(5-phospho-D-ribosyl)imidazole (R07404, EC 6.3.4.18). Catalysed by 5-(carboxyamino)imidazole ribonucleotide synthase: purK (MLPF_1172).
* 5-Carboxyamino-1-(5-phospho-D-ribosyl)imidazole <=> 1-(5-Phospho-D-ribosyl)-5-amino-4-imidazolecarboxylate (R07405, EC 5.4.99.18). Catalysed by 5-(carboxyamino)imidazole ribonucleotide mutase: purE (MLPF_1173).
* 1-(5-Phospho-D-ribosyl)-5-amino-4-imidazolecarboxylate <=> 1-(5'-Phosphoribosyl)-5-amino-4-(N-succinocarboxamide)-imidazole. ATP + 1-(5-Phospho-D-ribosyl)-5-amino-4-imidazolecarboxylate + L-Aspartate <=> ADP + Orthophosphate + 1-(5'-Phosphoribosyl)-5-amino-4-(N-succinocarboxamide)-imidazole (R04591, EC 6.3.2.6). Catalysed by phosphoribosylaminoimidazole-succinocarboxamide synthase: purC (MLPF_2500).
* 1-(5'-Phosphoribosyl)-5-amino-4-(N-succinocarboxamide)-imidazole <=> 1-(5'-Phosphoribosyl)-5-amino-4-imidazolecarboxamide. 1-(5'-Phosphoribosyl)-5-amino-4-(N-succinocarboxamide)-imidazole <=> Fumarate + 1-(5'-Phosphoribosyl)-5-amino-4-imidazolecarboxamide (R04559, EC 4.3.2.2). Catalysed by adenylosuccinate lyase: purB (MLPF_2503).
* 1-(5'-Phosphoribosyl)-5-amino-4-imidazolecarboxamide <=> 1-(5'-Phosphoribosyl)-5-formamido-4-imidazolecarboxamide. 10-Formyltetrahydrofolate + 1-(5'-Phosphoribosyl)-5-amino-4-imidazolecarboxamide <=> Tetrahydrofolate + 1-(5'-Phosphoribosyl)-5-formamido-4-imidazolecarboxamide (R04560, EC 2.1.2.3). Catalysed by phosphoribosylaminoimidazolecarboxamide formyltransferase / IMP cyclohydrolase: purH.
* (2S,3S)-3-Hydroxy-2-methylbutanoyl-CoA <=> 2-Methylacetoacetyl-CoA. (2S,3S)-3-Hydroxy-2-methylbutanoyl-CoA + NAD+ <=> 2-Methylacetoacetyl-CoA + NADH + H+ (R04203, EC 1.1.1.35). Catalysed by 3-hydroxyacyl-CoA dehydrogenase / enoyl-CoA hydratase / 3-hydroxybutyryl-CoA epimerase: fadB.
* (2S,3S)-3-Hydroxy-2-methylbutanoyl-CoA <=> 2-Methylbut-2-enoyl-CoA. (2S,3S)-3-Hydroxy-2-methylbutanoyl-CoA <=> 2-Methylbut-2-enoyl-CoA + H2O (R04204, EC 4.2.1.17). Catalysed by enoyl-CoA hydratase: echA; 3-hydroxyacyl-CoA dehydrogenase / enoyl-CoA hydratase / 3-hydroxybutyryl-CoA epimerase: fadB.
* 2-Octaprenyl-6-methoxy-1,4-benzoquinone <=> 2-Octaprenyl-3-methyl-6-methoxy-1,4-benzoquinone. 2-Octaprenyl-6-methoxy-1,4-benzoquinone + S-Adenosyl-L-methionine <=> 2-Octaprenyl-3-methyl-6-methoxy-1,4-benzoquinone + S-Adenosyl-L-homocysteine (R04990). Catalysed by demethylmenaquinone methyltransferase / 2-methoxy-6-polyprenyl-1,4-benzoquinol methylase: ubiE.
* Very-long-chain acyl-CoA <=> Very-long-chain alpha-carboxyacyl-CoA. ATP + Very-long-chain acyl-CoA + HCO3- <=> ADP + Orthophosphate + Very-long-chain alpha-carboxyacyl-CoA (R13256, EC 6.4.1.-). Catalysed by acetyl-CoA/propionyl-CoA/long-chain acyl-CoA carboxylase, biotin carboxylase, biotin carboxyl carrier protein: bccA; long-chain acyl-CoA carboxylase carboxyl transferase subunit: accD4 (MLPF_0120); propionyl-CoA/long-chain acyl-CoA carboxylase carboxyl transferase subunit: accD5; acyl-CoA carboxylase epsilon subunit: MLPF_1167.
* Links Long-chain (3R)-3-hydroxyacyl-[acyl-carrier protein] and Long-chain trans-2-enoyl-[acyl-carrier protein]. Long-chain (3R)-3-hydroxyacyl-[acyl-carrier protein] <=> Long-chain trans-2-enoyl-[acyl-carrier protein] + H2O (R13260, EC 4.2.1.-). Catalysed by meromycolic acid (3R)-3-hydroxyacyl-[acyl-carrier protein] dehydratase HadA: MLPF_2422; meromycolic acid (3R)-3-hydroxyacyl-[acyl-carrier protein] dehydratase HadB: MLPF_2421.
* Links Very-long-chain (3R)-3-hydroxyacyl-[acyl-carrier protein] and Very-long-chain 3-oxoacyl-[acyl-carrier protein]. Very-long-chain (3R)-3-hydroxyacyl-[acyl-carrier protein] + NADP+ <=> Very-long-chain 3-oxoacyl-[acyl-carrier protein] + NADPH + H+ (R13263, EC 1.1.1.-). Catalysed by meromycolic acid 3-oxoacyl-[acyl-carrier protein] reductase: fabG1.
* Links Very-long-chain (3R)-3-hydroxyacyl-[acyl-carrier protein] and Very-long-chain trans-2-enoyl-[acyl-carrier protein]. Very-long-chain (3R)-3-hydroxyacyl-[acyl-carrier protein] <=> Very-long-chain trans-2-enoyl-[acyl-carrier protein] + H2O (R13264, EC 4.2.1.-). Catalysed by meromycolic acid (3R)-3-hydroxyacyl-[acyl-carrier protein] dehydratase HadA: MLPF_2422; meromycolic acid (3R)-3-hydroxyacyl-[acyl-carrier protein] dehydratase HadB: MLPF_2421.
* Links Very-long-chain acyl-[acyl-carrier protein] and Very-long-chain trans-2-enoyl-[acyl-carrier protein]. Very-long-chain acyl-[acyl-carrier protein] + NAD+ <=> Very-long-chain trans-2-enoyl-[acyl-carrier protein] + NADH + H+ (R13265, EC 1.3.1.118). Catalysed by meromycolic acid enoyl-[acyl-carrier protein] reductase: inhA.
* Meromycolic acid <=> Meromycoloyl-[acp Pks13]. ATP + Meromycolic acid + Acyl-carrier protein <=> AMP + Diphosphate + Meromycoloyl-[acp Pks13] (R13274, EC 6.2.1.-). Catalysed by fatty acyl-AMP ligase FadD32: fadD32 (MLPF_0118).
* Trehalose mycolic-beta-ketoester <=> Trehalose monomycolate. Trehalose monomycolate + NADP+ <=> Trehalose mycolic-beta-ketoester + NADPH + H+ (R13276). Catalysed by mycolic acid reductase: MLPF_0631.
* Trehalose monomycolate <=> Trehalose dimycolate + alpha,alpha-Trehalose. 2 Trehalose monomycolate <=> alpha,alpha-Trehalose + Trehalose dimycolate (R13277, EC 2.3.1.122). Catalysed by diacylglycerol O-acyltransferase / trehalose O-mycolyltransferase / mycolyltransferase Ag85: fbp, fbpB, fbpC.
* UDP-glucose <=> D-Glucose 1-phosphate. UTP + D-Glucose 1-phosphate <=> Diphosphate + UDP-glucose (R00289, EC 2.7.7.9). Catalysed by UTP--glucose-1-phosphate uridylyltransferase: galU (MLPF_0257).
* UDP-glucose <=> Amylose. UDP-glucose + Amylose <=> UDP + Amylose (R00292, EC 2.4.1.11). Catalysed by glycogen synthase: MLPF_1008.
* UDP-glucose <=> alpha,alpha'-Trehalose 6-phosphate. UDP-glucose + alpha-D-Glucose 6-phosphate <=> UDP + alpha,alpha'-Trehalose 6-phosphate (R02737, EC 2.4.1.15). Catalysed by trehalose 6-phosphate synthase: otsA (MLPF_2552).
* alpha,alpha'-Trehalose 6-phosphate <=> alpha,alpha-Trehalose. alpha,alpha'-Trehalose 6-phosphate + H2O <=> alpha,alpha-Trehalose + Orthophosphate (R02778, EC 3.1.3.12). Catalysed by trehalose 6-phosphate phosphatase: otsB (MLPF_0612).
* Enzyme N6-(dihydrolipoyl)lysine + NAD+ <=> Enzyme N6-(lipoyl)lysine + NADH + H+ (R07618, EC 1.8.1.4). Catalysed by dihydrolipoyl dehydrogenase: lpd.
* Long-chain acyl-[acyl-carrier protein] + NAD+ <=> Long-chain trans-2-enoyl-[acyl-carrier protein] + NADH + H+ (R13261, EC 1.3.1.118). Catalysed by meromycolic acid enoyl-[acyl-carrier protein] reductase: inhA.

Other genes on the map:
* pks13 (MLPF_0119): polyketide synthase [K12437]

Modules complete in this genome:
* Valine/isoleucine biosynthesis, pyruvate => valine / 2-oxobutanoate => isoleucine (M00019)
* Histidine biosynthesis, PRPP => histidine (M00026)
* Glyoxylate cycle (M00012)
* Threonine biosynthesis, aspartate => homoserine => threonine (M00018)
* Leucine biosynthesis, 2-oxoisovalerate => 2-oxoisocaproate (M00432)
* dTDP-L-Rha biosynthesis, Glc-1P => dTDP-L-Rha (M00793)

Related pathways:
* Glycolysis / Gluconeogenesis; Citrate cycle (TCA cycle); Pentose phosphate pathway; Ubiquinone and other terpenoid-quinone biosynthesis; Arginine biosynthesis; Purine metabolism; Alanine, aspartate and glutamate metabolism; Glycine, serine and threonine metabolism; Monobactam biosynthesis; Cysteine and methionine metabolism; Valine, leucine and isoleucine degradation; Valine, leucine and isoleucine biosynthesis; Lysine biosynthesis; Histidine metabolism; Tryptophan metabolism; Phenylalanine, tyrosine and tryptophan biosynthesis; Novobiocin biosynthesis; Cyanoamino acid metabolism; Starch and sucrose metabolism; Streptomycin biosynthesis; Polyketide sugar unit biosynthesis; Acarbose and validamycin biosynthesis; Glycerophospholipid metabolism; Glyoxylate and dicarboxylate metabolism; Butanoate metabolism; Riboflavin metabolism; Pantothenate and CoA biosynthesis; Porphyrin metabolism; Terpenoid backbone biosynthesis
